EMBL GEMs Brochothrix thermosphacta DSM 20171 FSL F6 1036: Nucleotide Metabolism
Organism: Brochothrix thermosphacta DSM 20171 FSL F6 1036
3 reactions and 3 genes.
The model file names no subsystems; reactions are grouped by the subsystem or pathway that their identifiers have in BiGG, VMH, KEGG or MetaCyc, so a group may be only a fragment of its pathway.

1. Adenylate kinase (Inorganic triphosphate) (ADK2), EC 2.7.4.3
   AMP + Inorganic triphosphate <-> ADP + Diphosphate  (cytosol)
   Genes: BFC19_RS06420 [WP_029091520_1]

2. CMP deaminase (CMPDAi), EC 3.5.4.12
   CMP + H+ + H2O -> Ammonium + UMP  (cytosol)
   Genes: BFC19_RS02970 [WP_080712890_1]

3. CTP synthase  NH3 (CTPS1), EC 6.3.4.2
   ATP + Ammonium + UTP -> ADP + CTP + 2 H+ + Phosphate  (cytosol)
   Genes: WP_029090892.1